blankName (saracardoso/Metabolic_Models), a genome-scale metabolic model of Homo sapiens: subsystems with one or two reactions

Fatty acid desaturation (odd-chain)
1. MAR02288, EC 1.14.19.1
   H+ + heptadecanoyl-CoA + NADPH + O2 => (10Z)-heptadecenoyl-CoA + 2 H2O + NADP+  (cytosol)
   Genes: SCD or SCD5
2. MAR02289, EC 1.14.19.1
   H+ + heptadecanoyl-CoA + NADPH + O2 => 9-heptadecenoyl-CoA + 2 H2O + NADP+  (cytosol)
   Genes: SCD or SCD5

Lipoic acid metabolism
1. MAR06397, EC 1.8.1.4
   H+ + lipoic acid + NADH <=> dihydrolipoate + NAD+  (cytosol)
   Genes: DLD

Beta oxidation of odd-chain fatty acids (peroxisomal)
1. MAR03056
   10 CoA + 10 H2O + 10 NAD+ + 10 O2 + tricosanoyl-CoA => 10 acetyl-CoA + 10 H+ + 10 H2O2 + 10 NADH + propanoyl-CoA  (peroxisome)
   Evidence: PMID 16756494 Closed in the default model.

Urea cycle
1. Carbon-Dioxide:Ammonia Ligase (ADP-Forming, Carbamate-Phosphorylating) (MAR02006), EC 6.3.4.16
   2 ATP + CO2 + H2O + NH4+ => 2 ADP + carbamoyl-phosphate + 3 H+ + Pi  (mitochondria)
   Genes: CPS1
   Evidence: PMID 15897806, 175068, 2893372, 3886433, 4347313, 7248316 Closed in the default model.
2. RE0691C (MAR02527)
   4-aminobutanal <=> 1-pyrroline + H2O  (cytosol)
   Evidence: PMID 10047787, 7040832

Vitamin C metabolism
1. RE2898C (MAR03265), EC 1.1.1.188
   monodehydroascorbate => dehydroascorbic acid + H+  (cytosol)
   Evidence: PMID 11160563

Vitamin B2 metabolism
1. FAD Diphosphatase (MAR08968)
   FAD + H2O => AMP + 2 H+ + FMN  (extracellular)
   Genes: ENPP1

CoA catabolism
1. Lysosomal Acid Phosphorylase (CoA) (MAR08978)
   H2O + CoA => Pi + dephospho-CoA  (extracellular) Closed in the default model.

Hippurate metabolism
1. Benzoyl Coenzyme A Formation (MAR10457)
   ATP + CoA + benzoate => AMP + PPi + Benzoyl Coenzyme A  (mitochondria)
   Evidence: PMID 20849615, 23342949
2. Hippurate (Benzoylglycinate) Formation (MAR10458)
   glycine + Benzoyl Coenzyme A => CoA + H+ + hippurate  (mitochondria)
   Evidence: PMID 20849615, 23342949